A KEGG organism pathway
Organism: Mycobacterium intracellulare subsp. intracellulare (Prokaryotes > Bacteria > Actinomycetota > Mycobacterium) (part 6 of 9)
The steps and any description are KEGG's general ones. This genome's genes are matched to them by orthology.

[Further reactions]
  Cobalt-precorrin 8 <=> Cobyrinate (R05814, EC 5.4.99.60). Catalysed by precorrin-8X/cobalt-precorrin-8 methylmutase: MIP_03354.
  Cobyrinate <=> Cob(II)yrinate a,c diamide. Cobyrinate + 2 L-Glutamine + 2 ATP + 2 H2O <=> Cob(II)yrinate a,c diamide + 2 L-Glutamate + 2 ADP + 2 Orthophosphate (R05815, EC 6.3.5.11). Catalysed by cobyrinic acid a,c-diamide synthase: MIP_05314.
  Acetoacetyl-CoA + Acetyl-CoA <=> (S)-3-Hydroxy-3-methylglutaryl-CoA. (S)-3-Hydroxy-3-methylglutaryl-CoA + CoA <=> Acetyl-CoA + H2O + Acetoacetyl-CoA (R01978, EC 2.3.3.10). Catalysed by hydroxymethylglutaryl-CoA synthase: MIP_00214.
  trans-Anhydromevalonate 5-phosphate <=> Isopentenyl phosphate. trans-Anhydromevalonate 5-phosphate <=> Isopentenyl phosphate + CO2 (R12895, EC 4.1.1.126). Catalysed by flavin prenyltransferase: MIP_03598, MIP_05996.
  Dolichyl phosphate D-mannose + [Protein]-L-serine <=> (Man)1 (Ser/Thr)1. Dolichyl phosphate D-mannose + [Protein]-L-serine <=> Dolichyl phosphate + G13027 (R07620, EC 2.4.1.109). Catalysed by dolichyl-phosphate-mannose-protein mannosyltransferase: MIP_01638.
  5-Aminopentanoate <=> 5-Oxopentanoate. 5-Aminopentanoate + 2-Oxoglutarate <=> 5-Oxopentanoate + L-Glutamate (R02274, EC 2.6.1.48). Catalysed by 4-aminobutyrate aminotransferase / (S)-3-amino-2-methylpropionate transaminase / 5-aminovalerate transaminase: MIP_04971.
  5-Oxopentanoate <=> Glutarate. 5-Oxopentanoate + NAD+ + H2O <=> Glutarate + NADH + H+ (R02401, EC 1.2.1.20). Catalysed by succinate-semialdehyde dehydrogenase / glutarate-semialdehyde dehydrogenase: MIP_04108, MIP_07331.
  Glutaryl-CoA <=> Crotonoyl-CoA. Glutaryl-CoA + Electron-transferring flavoprotein <=> Crotonoyl-CoA + Reduced electron-transferring flavoprotein + CO2 (R02488, EC 1.3.8.6). Catalysed by glutaryl-CoA dehydrogenase: MIP_07078.
  L-2-Aminoadipate 6-semialdehyde <=> L-2-Aminoadipate (R13037). Catalysed by L-aminoadipate-semialdehyde dehydrogenase: MIP_06222.
  D-Glycerate <=> 2-Phospho-D-glycerate. D-Glycerate + ATP <=> 2-Phospho-D-glycerate + ADP (R08572, EC 2.7.1.165). Catalysed by glycerate 2-kinase: MIP_03165.
  2-Phosphoglycolate <=> Glycolate. 2-Phosphoglycolate + H2O <=> Glycolate + Orthophosphate (R01334, EC 3.1.3.18). Catalysed by phosphoglycolate phosphatase: MIP_03103.
  Glycolate + Oxygen <=> Glyoxylate + Hydrogen peroxide (R00475, EC 1.1.3.15). Catalysed by glycolate dehydrogenase FAD-linked subunit: MIP_02096, MIP_03016.
  3-Ketoglutaryl-[acp] methyl ester <=> 3-Hydroxyglutaryl-[acp] methyl ester. 3-Ketoglutaryl-[acp] methyl ester + NADPH + H+ <=> 3-Hydroxyglutaryl-[acp] methyl ester + NADP+ (R10116, EC 1.1.1.100). Catalysed by 3-oxoacyl-[acyl-carrier protein] reductase: MIP_00134, MIP_00956, MIP_01306, MIP_02254, MIP_02282, MIP_02641, MIP_02661, MIP_02664, MIP_02697, MIP_02698, MIP_03700, MIP_06087, MIP_07298, MIP_07684, MIP_07704.
  3-Ketopimeloyl-[acp] methyl ester <=> 3-Hydroxypimeloyl-[acp] methyl ester. 3-Ketopimeloyl-[acp] methyl ester + NADPH + H+ <=> 3-Hydroxypimeloyl-[acp] methyl ester + NADP+ (R10120, EC 1.1.1.100). Catalysed by 3-oxoacyl-[acyl-carrier protein] reductase: MIP_00134, MIP_00956, MIP_01306, MIP_02254, MIP_02282, MIP_02641, MIP_02661, MIP_02664, MIP_02697, MIP_02698, MIP_03700, MIP_06087, MIP_07298, MIP_07684, MIP_07704.
  Guanosine <=> alpha-D-Ribose 1-phosphate. Guanosine + Orthophosphate <=> Guanine + alpha-D-Ribose 1-phosphate (R02147, EC 2.4.2.1). Catalysed by purine-nucleoside phosphorylase: MIP_06252; purine-nucleoside/S-methyl-5'-thioadenosine phosphorylase / adenosine deaminase: MIP_03232.
  D-Ribulose 1-phosphate <=> Glycerone phosphate. D-Ribulose 1-phosphate <=> Glycerone phosphate + Glycolaldehyde (R12696, EC 4.1.2.17). Catalysed by L-fuculose-phosphate aldolase: MIP_04933, MIP_06501.
  4-Hydroxy-3-polyprenylbenzoate <=> 2-Polyprenylphenol. 2-Polyprenylphenol + CO2 <=> 4-Hydroxy-3-polyprenylbenzoate (R04985, EC 4.1.1.98). Catalysed by flavin prenyltransferase: MIP_03598, MIP_05996.
  2-Methoxy-6-all-trans-polyprenyl-1,4-benzoquinol <=> 5-Methoxy-2-methyl-3-(all-trans-polyprenyl)benzene-1,4-diol. S-Adenosyl-L-methionine + 2-Methoxy-6-all-trans-polyprenyl-1,4-benzoquinol <=> S-Adenosyl-L-homocysteine + 5-Methoxy-2-methyl-3-(all-trans-polyprenyl)benzene-1,4-diol (R09737, EC 2.1.1.201). Catalysed by demethylmenaquinone methyltransferase / 2-methoxy-6-polyprenyl-1,4-benzoquinol methylase: MIP_06787.
  Xylitol <=> D-Xylulose. Xylitol + NAD+ <=> D-Xylulose + NADH + H+ (R01896, EC 1.1.1.14). Catalysed by L-iditol 2-dehydrogenase: MIP_07490.
  D-Xylulose <=> D-Xylulose 5-phosphate. ATP + D-Xylulose <=> ADP + D-Xylulose 5-phosphate (R01639, EC 2.7.1.17). Catalysed by xylulokinase: MIP_06498.
  2-(1,2-Epoxy-1,2-dihydrophenyl)acetyl-CoA <=> 2-Oxepin-2(3H)-ylideneacetyl-CoA (R09837, EC 5.3.3.18). Catalysed by 2-(1,2-epoxy-1,2-dihydrophenyl)acetyl-CoA isomerase: MIP_00206, MIP_02277, MIP_02711, MIP_02713.
  3-Oxo-5,6-dehydrosuberyl-CoA <=> 5-Carboxy-2-pentenoyl-CoA. 3-Oxo-5,6-dehydrosuberyl-CoA + CoA <=> 5-Carboxy-2-pentenoyl-CoA + Acetyl-CoA (R09839, EC 2.3.1.223). Catalysed by 2-(1,2-epoxy-1,2-dihydrophenyl)acetyl-CoA isomerase: MIP_00206, MIP_02277, MIP_02711, MIP_02713.
  5-Carboxy-2-pentenoyl-CoA <=> (3S)-3-Hydroxyadipyl-CoA. 5-Carboxy-2-pentenoyl-CoA + H2O <=> (3S)-3-Hydroxyadipyl-CoA (R06942, EC 4.2.1.17). Catalysed by enoyl-CoA hydratase: MIP_01775, MIP_02461, MIP_04675, MIP_05653; 3-hydroxyacyl-CoA dehydrogenase / enoyl-CoA hydratase / 3-hydroxybutyryl-CoA epimerase: MIP_01435.
  (3S)-3-Hydroxyadipyl-CoA <=> 3-Oxoadipyl-CoA. (3S)-3-Hydroxyadipyl-CoA + NAD+ <=> 3-Oxoadipyl-CoA + NADH + H+ (R06941, EC 1.1.1.157, 1.1.1.35). Catalysed by 3-hydroxybutyryl-CoA dehydrogenase: MIP_06931; 3-hydroxyacyl-CoA dehydrogenase / enoyl-CoA hydratase / 3-hydroxybutyryl-CoA epimerase: MIP_01435.
  3-Oxoadipyl-CoA <=> Succinyl-CoA. Succinyl-CoA + Acetyl-CoA <=> CoA + 3-Oxoadipyl-CoA (R00829, EC 2.3.1.16). Catalysed by acetyl-CoA acyltransferase: MIP_01256, MIP_01331, MIP_01899, MIP_02948, MIP_05285, MIP_06103.
  L-Galactose <=> L-Galactono-1,4-lactone. L-Galactose + NAD+ <=> L-Galactono-1,4-lactone + NADH + H+ (R07675, EC 1.1.1.122). Catalysed by D-threo-aldose 1-dehydrogenase: MIP_01662.
  Pyruvate <=> L-Alanine. L-Alanine + 2-Oxoglutarate <=> Pyruvate + L-Glutamate (R00258, EC 2.6.1.2). Catalysed by alanine-synthesizing transaminase: MIP_07145.
  5,10-Methylenetetrahydromethanopterin <=> 5-Methyl-5,6,7,8-tetrahydromethanopterin. 5,10-Methylenetetrahydromethanopterin + Reduced coenzyme F420 <=> 5-Methyl-5,6,7,8-tetrahydromethanopterin + Coenzyme F420 (R04464, EC 1.5.98.2). Catalysed by 5,10-methylenetetrahydromethanopterin reductase: MIP_00259, MIP_03465, MIP_05993.
  (6Z,9Z,12Z,15Z,18Z,21Z)-Tetracosahexaenoyl-CoA => (2E,6Z,9Z,12Z,15Z,18Z,21Z)-Tetracosaheptaenoyl-CoA. (6Z,9Z,12Z,15Z,18Z,21Z)-Tetracosahexaenoyl-CoA + Oxygen <=> (2E,6Z,9Z,12Z,15Z,18Z,21Z)-Tetracosaheptaenoyl-CoA + Hydrogen peroxide (R07934, EC 1.3.3.6). Catalysed by acyl-CoA oxidase: MIP_02874.
  (6Z,9Z,12Z,15Z,18Z)-Tetracosapentaenoyl-CoA => (2E,6Z,9Z,12Z,15Z,18Z)-Tetracosahexaenoyl-CoA. (6Z,9Z,12Z,15Z,18Z)-Tetracosapentaenoyl-CoA + Oxygen <=> (2E,6Z,9Z,12Z,15Z,18Z)-Tetracosahexaenoyl-CoA + Hydrogen peroxide (R07950, EC 1.3.3.6). Catalysed by acyl-CoA oxidase: MIP_02874.
  Anthraniloyl-CoA <=> 2-Methylquinolin-4-ol. Anthraniloyl-CoA + 2 Malonyl-CoA <=> 2-Methylquinolin-4-ol + 3 CO2 + 3 CoA (R12049, EC 2.3.1.-). Catalysed by acyl carrier protein: MIP_00034, MIP_03079, MIP_03949.
  Indoleglycerol phosphate <=> Indole. Indoleglycerol phosphate <=> Indole + D-Glyceraldehyde 3-phosphate (R02340, EC 4.2.1.20). Catalysed by tryptophan synthase alpha chain: MIP_04456; tryptophan synthase beta chain: MIP_04457.
  Acetate <=> Acetyl-CoA. ATP + Acetate + CoA <=> AMP + Diphosphate + Acetyl-CoA (R00235, EC 6.2.1.1). Catalysed by acetyl-CoA synthetase: MIP_00812.
  2-Oxo-3-hydroxy-4-phosphobutanoate <=> O-Phospho-4-hydroxy-L-threonine. O-Phospho-4-hydroxy-L-threonine + 2-Oxoglutarate <=> 2-Oxo-3-hydroxy-4-phosphobutanoate + L-Glutamate (R05085, EC 2.6.1.52). Catalysed by phosphoserine aminotransferase: MIP_01478.
  Pyridoxine phosphate <=> Pyridoxal phosphate. Pyridoxine phosphate + Oxygen <=> Hydrogen peroxide + Pyridoxal phosphate (R00278, EC 1.4.3.5). Catalysed by pyridoxamine 5'-phosphate oxidase: MIP_01485.
  L-4-Hydroxyphenylglycine + L-Arginine + L-Serine <=> Nocardicin G. 5 ATP + 3 L-4-Hydroxyphenylglycine + L-Arginine + L-Serine + H2O <=> 5 AMP + 5 Diphosphate + Nocardicin G + L-4-Hydroxyphenylglycyl-L-arginine (R10880). Catalysed by MbtH protein: MIP_02815, MIP_04097.
  Adenosine <=> Inosine. Adenosine + H2O <=> Inosine + Ammonia (R01560, EC 3.5.4.4). Catalysed by adenosine deaminase: MIP_06267; purine-nucleoside/S-methyl-5'-thioadenosine phosphorylase / adenosine deaminase: MIP_03232.
  Inosine <=> Hypoxanthine. Inosine + Orthophosphate <=> Hypoxanthine + alpha-D-Ribose 1-phosphate (R01863, EC 2.4.2.1). Catalysed by purine-nucleoside phosphorylase: MIP_06252; purine-nucleoside/S-methyl-5'-thioadenosine phosphorylase / adenosine deaminase: MIP_03232.
  Thiamin monophosphate <=> Thiamine. Thiamin monophosphate + H2O <=> Thiamine + Orthophosphate (R02135, EC 3.1.3.100). Catalysed by ribosome biogenesis GTPase / thiamine phosphate phosphatase: MIP_06101.
  2-trans,6-trans-Farnesal <=> Farnesoic acid. 2-trans,6-trans-Farnesal + NAD+ + H2O <=> Farnesoic acid + NADH + H+ (R08146, EC 1.2.1.3). Catalysed by aldehyde dehydrogenase (NAD+): MIP_00227, MIP_01087, MIP_01378, MIP_01892, MIP_01987, MIP_02362, MIP_02677, MIP_05100, MIP_07359, MIP_07531, MIP_07612.
  L-Threonine <=> 2-Oxobutanoate. L-Threonine <=> 2-Oxobutanoate + Ammonia (R00996, EC 4.3.1.19). Catalysed by threonine dehydratase: MIP_04523.
  Ammonia <=> L-Glutamine. ATP + L-Glutamate + Ammonia <=> ADP + Orthophosphate + L-Glutamine (R00253, EC 6.3.1.2). Catalysed by glutamine synthetase: MIP_03125, MIP_03139, MIP_04020, MIP_05364.
  (2R)-3-Sulfolactate <=> 3-Sulfopyruvate. (2R)-3-Sulfolactate + NAD+ <=> 3-Sulfopyruvate + NADH + H+ (R07136, EC 1.1.1.37). Catalysed by malate dehydrogenase: MIP_02041.
  Sedoheptulose 7-phosphate <=> D-glycero-beta-D-manno-Heptose 7-phosphate (R05645, EC 5.3.1.28). Catalysed by D-sedoheptulose 7-phosphate isomerase: MIP_01628, MIP_05346.
  D-glycero-beta-D-manno-Heptose 1,7-bisphosphate <=> D-glycero-beta-D-manno-Heptose 1-phosphate. D-glycero-beta-D-manno-Heptose 1,7-bisphosphate + H2O <=> D-glycero-beta-D-manno-Heptose 1-phosphate + Orthophosphate (R05647, EC 3.1.3.82). Catalysed by D-glycero-D-manno-heptose 1,7-bisphosphate phosphatase: MIP_01630.
  Homogentisate <=> 4-Maleylacetoacetate. Homogentisate + Oxygen <=> 4-Maleylacetoacetate (R02519, EC 1.13.11.5). Catalysed by homogentisate 1,2-dioxygenase: MIP_00240, MIP_05858.
  Propanoyl-CoA <=> Propenoyl-CoA. Propanoyl-CoA + Oxygen <=> Propenoyl-CoA + Hydrogen peroxide (R12356, EC 1.3.3.6). Catalysed by acyl-CoA oxidase: MIP_02874.
  3-Oxopropanoate <=> Acetyl-CoA. 3-Oxopropanoate + CoA + NAD+ <=> Acetyl-CoA + CO2 + NADH + H+ (R00705, EC 1.2.1.18, 1.2.1.27). Catalysed by malonate-semialdehyde dehydrogenase (acetylating) / methylmalonate-semialdehyde dehydrogenase: MIP_06468.
  3-Oxopropanoate <=> Acetyl-CoA. 3-Oxopropanoate + CoA + NADP+ <=> Acetyl-CoA + CO2 + NADPH + H+ (R00706, EC 1.2.1.18). Catalysed by malonate-semialdehyde dehydrogenase (acetylating) / methylmalonate-semialdehyde dehydrogenase: MIP_06468.
  O-Phospho-L-homoserine <=> L-Threonine. O-Phospho-L-homoserine + H2O <=> L-Threonine + Orthophosphate (R01466, EC 4.2.3.1). Catalysed by threonine synthase: MIP_02164, MIP_04209.
  2-Hydroxycyclohexane-1-carbonyl-CoA <=> 2-Oxocyclohexane-1-carbonyl-CoA. 2-Hydroxycyclohexane-1-carbonyl-CoA + NAD+ <=> 2-Oxocyclohexane-1-carbonyl-CoA + NADH + H+ (R05582, EC 1.1.1.-). Catalysed by 2-hydroxycyclohexanecarboxyl-CoA dehydrogenase: MIP_00132, MIP_00202, MIP_00335, MIP_01376, MIP_02073, MIP_02081, MIP_05741, MIP_07077.
  L-Serine <=> Pyruvate. L-Serine <=> Pyruvate + Ammonia (R00220, EC 4.3.1.19). Catalysed by threonine dehydratase: MIP_04523.
  3-Aminopropanal <=> beta-Alanine. 3-Aminopropanal + NAD+ + H2O <=> beta-Alanine + NADH + H+ (R00904, EC 1.2.1.3). Catalysed by aldehyde dehydrogenase (NAD+): MIP_00227, MIP_01087, MIP_01378, MIP_01892, MIP_01987, MIP_02362, MIP_02677, MIP_05100, MIP_07359, MIP_07531, MIP_07612.
  8-Amino-7-(carboxyamino)nonanoate <=> Dethiobiotin. 8-Amino-7-(carboxyamino)nonanoate + ATP <=> Dethiobiotin + ADP + Orthophosphate (R12934, EC 6.3.3.3). Catalysed by dethiobiotin synthetase: MIP_04502.
  1D-myo-Inositol 3-phosphate <=> myo-Inositol. 1D-myo-Inositol 3-phosphate + H2O <=> myo-Inositol + Orthophosphate (R01187, EC 3.1.3.25). Catalysed by myo-inositol-1(or 4)-monophosphatase: MIP_04468, MIP_05155, MIP_06638.
  2-Oxo-2,3-dihydrofuran-5-acetate <=> 3-Oxoadipate. 2-Oxo-2,3-dihydrofuran-5-acetate + H2O <=> 3-Oxoadipate (R02991, EC 3.1.1.24). Catalysed by 3-oxoadipate enol-lactonase: MIP_07382.
  sn-Glycerol 3-phosphate <=> 1-Acyl-sn-glycerol 3-phosphate. sn-Glycerol 3-phosphate + Acyl-CoA <=> 1-Acyl-sn-glycerol 3-phosphate + CoA (R00851, EC 2.3.1.15). Catalysed by glycerol-3-phosphate O-acyltransferase: MIP_02470, MIP_04528.
  1-Acyl-sn-glycerol 3-phosphate <=> Phosphatidate. Phosphatidate + CoA <=> 1-Acyl-sn-glycerol 3-phosphate + Acyl-CoA (R02241, EC 2.3.1.51). Catalysed by 1-acyl-sn-glycerol-3-phosphate acyltransferase: MIP_03195.
  1,2-Diacyl-sn-glycerol <=> Triacylglycerol. Triacylglycerol + CoA <=> 1,2-Diacyl-sn-glycerol + Acyl-CoA (R02251, EC 2.3.1.20). Catalysed by wax synthase / diacylglycerol O-acyltransferase: MIP_00671, MIP_01126, MIP_01898, MIP_02465, MIP_02740, MIP_03731, MIP_04805, MIP_06113, MIP_07376; diacylglycerol O-acyltransferase / trehalose O-mycolyltransferase / mycolyltransferase Ag85: MIP_00529, MIP_04035, MIP_07586.
  2,5-Dioxopentanoate <=> 2-Oxoglutarate. 2,5-Dioxopentanoate + NADP+ + H2O <=> 2-Oxoglutarate + NADPH + H+ (R00264, EC 1.2.1.3). Catalysed by aldehyde dehydrogenase (NAD+): MIP_00227, MIP_01087, MIP_01378, MIP_01892, MIP_01987, MIP_02362, MIP_02677, MIP_05100, MIP_07359, MIP_07531, MIP_07612.
  (S)-1-Pyrroline-5-carboxylate <=> L-Proline. L-Proline + NAD+ <=> (S)-1-Pyrroline-5-carboxylate + NADH + H+ (R01248, EC 1.5.1.2). Catalysed by pyrroline-5-carboxylate reductase: MIP_06890.
  1-Acylglycerol <=> Glycerol. 1-Acylglycerol + H2O <=> Glycerol + Fatty acid (R01351, EC 3.1.1.23). Catalysed by acylglycerol lipase: MIP_07439.
  L-Arogenate <=> L-Phenylalanine. L-Arogenate <=> L-Phenylalanine + H2O + CO2 (R00691, EC 4.2.1.51). Catalysed by prephenate dehydratase: MIP_00492.
  Hexadecanoic acid <=> Palmitoyl-CoA. ATP + Hexadecanoic acid + CoA <=> AMP + Palmitoyl-CoA + Diphosphate (R01280, EC 6.2.1.3). Catalysed by long-chain-fatty-acid---CoA ligase: MIP_02273, MIP_02705, MIP_03190.
  Ubiquinone + NADH + H+ => Ubiquinol + NAD+. Ubiquinone + NADH + H+ + 4 H+ <=> Ubiquinol + NAD+ + 4 H+ (R11945, EC 7.1.1.2). Catalysed by NADH-quinone oxidoreductase subunit A: MIP_04188, MIP_05873; NADH-quinone oxidoreductase subunit B: MIP_05874; NADH-quinone oxidoreductase subunit C: MIP_05875; NADH-quinone oxidoreductase subunit D: MIP_05876; NADH-quinone oxidoreductase subunit E: MIP_05877; NADH-quinone oxidoreductase subunit F: MIP_05878; NADH-quinone oxidoreductase subunit G: MIP_05880; NADH-quinone oxidoreductase subunit H: MIP_04190, MIP_05881; NADH-quinone oxidoreductase subunit I: MIP_05882; NADH-quinone oxidoreductase subunit J: MIP_04191, MIP_05883; NADH-quinone oxidoreductase subunit K: MIP_05885; NADH-quinone oxidoreductase subunit L: MIP_04194, MIP_05886; NADH-quinone oxidoreductase subunit M: MIP_04195, MIP_05888; NADH-quinone oxidoreductase subunit N: MIP_04197, MIP_05890; NAD(P)H-quinone oxidoreductase subunit 4L: MIP_04192.
  D-Ribose 5-phosphate <=> 5-Phospho-alpha-D-ribose 1-diphosphate. ATP + D-Ribose 5-phosphate <=> AMP + 5-Phospho-alpha-D-ribose 1-diphosphate (R01049, EC 2.7.6.1). Catalysed by ribose-phosphate pyrophosphokinase: MIP_01706.
  D-Ribose 5-phosphate + D-Glyceraldehyde 3-phosphate + L-Glutamine <=> Pyridoxal phosphate. D-Ribose 5-phosphate + D-Glyceraldehyde 3-phosphate + L-Glutamine <=> Pyridoxal phosphate + L-Glutamate + 3 H2O + Orthophosphate (R10089, EC 4.3.3.6). Catalysed by pyridoxal 5'-phosphate synthase pdxS subunit: MIP_04996; pyridoxal 5'-phosphate synthase pdxT subunit: MIP_04994.
  2-Oxoadipate <=> Glutaryl-CoA. 2-Oxoadipate + CoA + NAD+ <=> Glutaryl-CoA + CO2 + NADH + H+ (R01933, EC 1.2.1.-). Catalysed by dihydrolipoyl dehydrogenase: MIP_06940.
  Malonyl-[acyl-carrier protein] + Hexadecanoyl-[acp] <=> 3-Oxostearoyl-[acp]. Hexadecanoyl-[acp] + Malonyl-[acyl-carrier protein] <=> 3-Oxostearoyl-[acp] + Acyl-carrier protein + CO2 (R07762, EC 2.3.1.-). Catalysed by fatty acid synthase, bacteria type: MIP_02372.
  3-Oxostearoyl-[acp] <=> (3R)-3-Hydroxyoctadecanoyl-[acyl-carrier protein]. 3-Oxostearoyl-[acp] + NADPH + H+ <=> (3R)-3-Hydroxyoctadecanoyl-[acyl-carrier protein] + NADP+ (R07763, EC 1.1.1.100, 2.3.1.-). Catalysed by 3-oxoacyl-[acyl-carrier protein] reductase: MIP_00134, MIP_00956, MIP_01306, MIP_02254, MIP_02282, MIP_02641, MIP_02661, MIP_02664, MIP_02697, MIP_02698, MIP_03700, MIP_06087, MIP_07298, MIP_07684, MIP_07704; fatty acid synthase, bacteria type: MIP_02372.
  (3R)-3-Hydroxyoctadecanoyl-[acyl-carrier protein] <=> (2E)-Octadecenoyl-[acp]. (3R)-3-Hydroxyoctadecanoyl-[acyl-carrier protein] <=> (2E)-Octadecenoyl-[acp] + H2O (R07764, EC 2.3.1.-). Catalysed by fatty acid synthase, bacteria type: MIP_02372.
  (2E)-Octadecenoyl-[acp] <=> Octadecanoyl-[acyl-carrier protein]. (2E)-Octadecenoyl-[acp] + NADH + H+ <=> Octadecanoyl-[acyl-carrier protein] + NAD+ (R07765, EC 1.3.1.9, 2.3.1.-). Catalysed by enoyl-[acyl-carrier protein] reductase II: MIP_03632; fatty acid synthase, bacteria type: MIP_02372.
  Retinol <=> Retinal. Retinol + NAD+ <=> Retinal + NADH + H+ (R02124, EC 1.1.1.1). Catalysed by S-(hydroxymethyl)glutathione dehydrogenase / alcohol dehydrogenase: MIP_01078, MIP_02946; alcohol dehydrogenase, propanol-preferring: MIP_03973.
  CoA <=> Acyl-carrier protein. CoA + Apo-[acyl-carrier protein] <=> Adenosine 3',5'-bisphosphate + Acyl-carrier protein (R01625, EC 2.7.8.7). Catalysed by holo-[acyl-carrier protein] synthase: MIP_02374; enterobactin synthetase component D / holo-[acyl-carrier protein] synthase: MIP_05286.
  Acyl-carrier protein <=> Pantetheine 4'-phosphate. Acyl-carrier protein + H2O <=> Pantetheine 4'-phosphate + Apo-[acyl-carrier protein] (R01623, EC 3.1.4.14). Catalysed by [acyl-carrier-protein] phosphodiesterase: MIP_05288.
  Pantetheine 4'-phosphate <=> Dephospho-CoA. Dephospho-CoA + H2O <=> Pantetheine 4'-phosphate + AMP (R03036, EC 3.6.1.9). Catalysed by nucleoside triphosphate diphosphatase: MIP_01718.
  Hexadecanoyl-[acp] <=> Hexadecenoyl-[acyl-carrier protein]. Hexadecanoyl-[acp] + 2 Reduced ferredoxin + Oxygen + 2 H+ <=> Hexadecenoyl-[acyl-carrier protein] + 2 Oxidized ferredoxin + 2 H2O (R08161, EC 1.14.19.2). Catalysed by acyl-[acyl-carrier protein] desaturase: MIP_01188; acyl-[acyl-carrier protein] desaturase: MIP_01807.
  Hexadecanoyl-[acp] <=> Palmitoyl-CoA. Hexadecanoyl-[acp] + CoA <=> Palmitoyl-CoA + Acyl-carrier protein (R10700, EC 2.3.1.-). Catalysed by fatty acid synthase, bacteria type: MIP_02372.
  Acetoacetyl-CoA <=> Acetoacetate. Succinyl-CoA + Acetoacetate <=> Succinate + Acetoacetyl-CoA (R00410, EC 2.8.3.5). Catalysed by 3-oxoacid CoA-transferase: MIP_07106.
  Acetoacetyl-CoA <=> (S)-3-Hydroxybutanoyl-CoA. (S)-3-Hydroxybutanoyl-CoA + NADP+ <=> Acetoacetyl-CoA + NADPH + H+ (R01976, EC 1.1.1.157). Catalysed by 3-hydroxybutyryl-CoA dehydrogenase: MIP_06931.
  (S)-3-Hydroxybutanoyl-CoA <=> (R)-3-Hydroxybutanoyl-CoA (R03276, EC 5.1.2.3). Catalysed by 3-hydroxyacyl-CoA dehydrogenase / enoyl-CoA hydratase / 3-hydroxybutyryl-CoA epimerase: MIP_01435.
  3-Oxopropanoate <=> beta-Alanine. beta-Alanine + 2-Oxoglutarate <=> 3-Oxopropanoate + L-Glutamate (R00908, EC 2.6.1.19). Catalysed by 4-aminobutyrate aminotransferase / (S)-3-amino-2-methylpropionate transaminase / 5-aminovalerate transaminase: MIP_04971.
  Propanoyl-CoA <=> Propanoyl phosphate. Propanoyl-CoA + Orthophosphate <=> Propanoyl phosphate + CoA (R00921, EC 2.3.1.8). Catalysed by phosphate acetyltransferase: MIP_07068.
  Propanoyl-CoA <=> 2-Methylacetoacetyl-CoA. Propanoyl-CoA + Acetyl-CoA <=> CoA + 2-Methylacetoacetyl-CoA (R00927, EC 2.3.1.16). Catalysed by acetyl-CoA acyltransferase: MIP_01256, MIP_01331, MIP_01899, MIP_02948, MIP_05285, MIP_06103.
  Propanoyl-CoA <=> Enzyme N6-(S-propyldihydrolipoyl)lysine. Propanoyl-CoA + Enzyme N6-(dihydrolipoyl)lysine <=> CoA + Enzyme N6-(S-propyldihydrolipoyl)lysine (R10998, EC 2.3.1.168). Catalysed by 2-oxoisovalerate dehydrogenase E2 component (dihydrolipoyl transacylase): MIP_02460.
  2,5-Dichloro-4-oxohex-2-enedioate <=> 2,5-Dichloro-carboxymethylenebut-2-en-4-olide. 2,5-Dichloro-carboxymethylenebut-2-en-4-olide + H2O <=> 2,5-Dichloro-4-oxohex-2-enedioate (R06835, EC 3.1.1.45). Catalysed by carboxymethylenebutenolidase: MIP_03367, MIP_05237.
  L-Glutamate <=> L-Glutamine. L-Glutamine + H2O <=> L-Glutamate + Ammonia (R00256, EC 3.5.1.2, 6.3.5.5). Catalysed by carbamoyl-phosphate synthase large subunit: MIP_04855; carbamoyl-phosphate synthase small subunit: MIP_04856; phosphoribosylformylglycinamidine synthase subunit PurQ / glutaminase: MIP_01124.
  L-Glutamate <=> D-Glutamate (R00260, EC 5.1.1.3). Catalysed by glutamate racemase: MIP_02233.
  2-Oxoglutarate <=> L-Glutamate. 2 L-Glutamate + NADP+ <=> L-Glutamine + 2-Oxoglutarate + NADPH + H+ (R00114, EC 1.4.1.13). Catalysed by glutamate synthase (NADPH) large chain: MIP_00459; glutamate synthase (NADPH) small chain: MIP_00460.
  L-Glutamate <=> (S)-1-Pyrroline-5-carboxylate. (S)-1-Pyrroline-5-carboxylate + NAD+ + 2 H2O <=> L-Glutamate + NADH + H+ (R00707, EC 1.2.1.88). Catalysed by 1-pyrroline-5-carboxylate dehydrogenase: MIP_01978.
  2-Oxoglutarate <=> L-Glutamate. L-Glutamate + NAD+ + H2O <=> 2-Oxoglutarate + Ammonia + NADH + H+ (R00243, EC 1.4.1.2). Catalysed by glutamate dehydrogenase: MIP_02479.
  Glycine + 2-Oxoglutarate <=> Glyoxylate + L-Glutamate. Glycine + H2O + Oxygen <=> Glyoxylate + Ammonia + Hydrogen peroxide (R00366, EC 1.4.3.3). Catalysed by D-amino-acid oxidase: MIP_03675.
  L-erythro-4-Hydroxyglutamate <=> L-1-Pyrroline-3-hydroxy-5-carboxylate. L-1-Pyrroline-3-hydroxy-5-carboxylate + NAD+ + 2 H2O <=> L-erythro-4-Hydroxyglutamate + NADH + H+ (R04444, EC 1.2.1.88). Catalysed by 1-pyrroline-5-carboxylate dehydrogenase: MIP_01978.
  L-erythro-4-Hydroxyglutamate <=> L-1-Pyrroline-3-hydroxy-5-carboxylate. L-1-Pyrroline-3-hydroxy-5-carboxylate + NADP+ + 2 H2O <=> L-erythro-4-Hydroxyglutamate + NADPH + H+ (R04445, EC 1.2.1.88). Catalysed by 1-pyrroline-5-carboxylate dehydrogenase: MIP_01978.
  L-erythro-4-Hydroxyglutamate <=> L-4-Hydroxyglutamate semialdehyde. L-erythro-4-Hydroxyglutamate + NADH + H+ <=> L-4-Hydroxyglutamate semialdehyde + NAD+ + H2O (R05051, EC 1.2.1.88). Catalysed by 1-pyrroline-5-carboxylate dehydrogenase: MIP_01978.
  Glyoxylate <=> Glycolate. Glycolate + Acceptor <=> Glyoxylate + Reduced acceptor (R00476, EC 1.1.99.14). Catalysed by glycolate dehydrogenase FAD-linked subunit: MIP_02096, MIP_03016.
  alpha-Aminopropiononitrile <=> Alanine. alpha-Aminopropiononitrile + 2 H2O <=> Alanine + Ammonia (R03542, EC 3.5.5.1). Catalysed by nitrilase: MIP_06104.
  gamma-Amino-gamma-cyanobutanoate <=> Glutamate. gamma-Amino-gamma-cyanobutanoate + 2 H2O <=> Glutamate + Ammonia (R01887, EC 3.5.5.1). Catalysed by nitrilase: MIP_06104.
  Pyruvate <=> (S)-Lactate. (S)-Lactate + 2 Ferricytochrome c <=> Pyruvate + 2 Ferrocytochrome c + 2 H+ (R00196, EC 1.1.2.3). Catalysed by L-lactate dehydrogenase (cytochrome): MIP_04000.
  (S)-Lactate <=> Acetate. (S)-Lactate + Oxygen <=> Acetate + CO2 + H2O (R00319, EC 1.13.12.4). Catalysed by lactate 2-monooxygenase: MIP_05418, MIP_06345.
  Acetate <=> Acetyl adenylate. ATP + Acetate <=> Diphosphate + Acetyl adenylate (R00316, EC 6.2.1.1). Catalysed by acetyl-CoA synthetase: MIP_00812.
  Acetyl adenylate <=> Acetyl-CoA. Acetyl adenylate + CoA <=> AMP + Acetyl-CoA (R00236, EC 6.2.1.1). Catalysed by acetyl-CoA synthetase: MIP_00812.
  Acetaldehyde <=> Acetate. Acetaldehyde + NAD+ + H2O <=> Acetate + NADH + H+ (R00710, EC 1.2.1.3). Catalysed by aldehyde dehydrogenase (NAD+): MIP_00227, MIP_01087, MIP_01378, MIP_01892, MIP_01987, MIP_02362, MIP_02677, MIP_05100, MIP_07359, MIP_07531, MIP_07612.
  Acetaldehyde <=> Acetate. Acetaldehyde + NADP+ + H2O <=> Acetate + NADPH + H+ (R00711, EC 1.2.1.-). Catalysed by aldehyde dehydrogenase: MIP_06946.
  Acetyl phosphate <=> Acetate. Acetyl phosphate + H2O <=> Acetate + Orthophosphate (R00317, EC 3.6.1.7). Catalysed by acylphosphatase: MIP_05470.
  Pyruvate <=> L-Cysteine. L-Cysteine + H2O <=> Hydrogen sulfide + Pyruvate + Ammonia (R00782, EC 4.4.1.1, 4.4.1.13). Catalysed by cystathionine gamma-lyase: MIP_05582; cysteine-S-conjugate beta-lyase: MIP_02961.
  L-Cystine <=> Thiocysteine. L-Cystine + H2O <=> Pyruvate + Ammonia + Thiocysteine (R02408, EC 4.4.1.1, 4.4.1.13). Catalysed by cystathionine gamma-lyase: MIP_05582; cysteine-S-conjugate beta-lyase: MIP_02961.
  D-Alanine <=> D-Alanyl-D-alanine. ATP + 2 D-Alanine <=> ADP + Orthophosphate + D-Alanyl-D-alanine (R01150, EC 6.3.2.4). Catalysed by D-alanine-D-alanine ligase: MIP_05518.
  Pyruvate <=> Mercaptopyruvate. Mercaptopyruvate + Thioredoxin <=> Hydrogen sulfide + Pyruvate + Thioredoxin disulfide (R03105, EC 2.8.1.2). Catalysed by thiosulfate/3-mercaptopyruvate sulfurtransferase: MIP_01168, MIP_02988, MIP_06204.
  Pyruvate <=> Acetate. Pyruvate + Ubiquinone + H2O <=> Acetate + Ubiquinol + CO2 (R03145, EC 1.2.5.1). Catalysed by pyruvate dehydrogenase (quinone): MIP_05943.
  L-Cysteine + [Enzyme]-cysteine <=> [Enzyme]-S-sulfanylcysteine. [Enzyme]-cysteine + L-Cysteine <=> [Enzyme]-S-sulfanylcysteine + L-Alanine (R07460, EC 2.8.1.7). Catalysed by cysteine desulfurase: MIP_05594.
  3-Sulfino-L-alanine <=> Hypotaurine. 3-Sulfino-L-alanine <=> Hypotaurine + CO2 (R02466, EC 4.1.1.15). Catalysed by glutamate decarboxylase: MIP_06405.
  Taurine <=> L-Cysteate. L-Cysteate <=> Taurine + CO2 (R01682, EC 4.1.1.15). Catalysed by glutamate decarboxylase: MIP_06405.
  Phosphoenolpyruvate <=> Pyruvate. Nucleoside triphosphate + Pyruvate <=> NDP + Phosphoenolpyruvate (R02320, EC 2.7.1.40). Catalysed by pyruvate kinase: MIP_04451.
  Phosphoenolpyruvate <=> Enolpyruvoyl-2-diphospho-5'-guanosine. Phosphoenolpyruvate + GTP <=> Enolpyruvoyl-2-diphospho-5'-guanosine + Diphosphate (R12646, EC 2.7.7.105). Catalysed by 2-phospho-L-lactate/phosphoenolpyruvate guanylyltransferase: MIP_05522.
  Enolpyruvoyl-2-diphospho-5'-guanosine <=> Dehydro coenzyme F420-0. Enolpyruvoyl-2-diphospho-5'-guanosine + 7,8-Didemethyl-8-hydroxy-5-deazariboflavin <=> GMP + Dehydro coenzyme F420-0 (R12648, EC 2.7.8.28). Catalysed by LPPG:FO 2-phospho-L-lactate transferase: MIP_06148.
  Dehydro coenzyme F420-0 <=> Coenzyme F420-0. Coenzyme F420-0 + FMN <=> Dehydro coenzyme F420-0 + Reduced FMN (R12720, EC 1.3.8.17). Catalysed by dehydro coenzyme F420 reductase / coenzyme F420-0:L-glutamate ligase / coenzyme F420-1:gamma-L-glutamate ligase: MIP_06149.
  Oxaloacetate <=> L-Aspartate. L-Aspartate + H2O + Oxygen <=> Oxaloacetate + Ammonia + Hydrogen peroxide (R00357, EC 1.4.3.16). Catalysed by L-aspartate oxidase: MIP_04481.
  2-Oxoglutarate <=> Succinyl-CoA. 2-Oxoglutarate + CoA + NAD+ <=> Succinyl-CoA + CO2 + NADH + H+ (R08549, EC 1.2.1.105). Catalysed by dihydrolipoyl dehydrogenase: MIP_06940; multifunctional 2-oxoglutarate metabolism enzyme: MIP_02052.
  D-Glutamate <=> D-Glutamine. D-Glutamine + H2O <=> D-Glutamate + Ammonia (R01579, EC 3.5.1.2). Catalysed by phosphoribosylformylglycinamidine synthase subunit PurQ / glutaminase: MIP_01124.

This pathway is Metabolic pathways - Mycobacterium intracellulare subsp. intracellulare.
KEGG pathway mid01100
